Pyruvate metabolism in Escherichia coli KTE70
Subsystem of AGORA2 Escherichia coli KTE70, a genome-scale metabolic model of Escherichia coli KTE70, version 2.01. It holds 35 reactions and 74 genes.

- H2O + S-(2-Hydroxyacyl)glutathione <-> 2-Hydroxy carboxylate + Reduced glutathione in the cytosol. S-(2-Hydroxyacyl)glutathione hydrolase, encoded by WP_001571880.1.
- Reduced glutathione + methylglyoxal -> (R)-S-lactoylglutathionate(1-) in the cytosol. Lactoylglutathione Lyase (EC 4.4.1.5), encoded by WP_001237796.1 or A1UC_RS02980.
- H2O + (R)-S-lactoylglutathionate(1-) -> Reduced glutathione + H+ + D-lactate in the cytosol. Hydroxyacylglutathione Hydrolase (EC 3.1.2.6), encoded by (WP_016240740.1 or A1UC_RS23685) or WP_001571880.1.
- 2 Ferricytochrome c + D-lactate -> 2 Ferrocytochrome C + 2 H+ + Pyruvate in the cytosol. D-Lactate dehydrogenase irreversible (EC 1.1.2.4, 1.1.2.5), encoded by WP_000097369.1 or A1UC_RS20085 or A1UC_RS19175.
- 2-Oxobutanoate + H+ + Pyruvate -> (S)-2-Aceto-2-hydroxybutanoate + CO2 in the cytosol. 2-aceto-2-hydroxybutanoate synthase (EC 2.2.1.6), encoded by WP_000168455.1.
- Propanal + Pyruvate <-> 4-Hydroxy-2-oxohexanoate in the cytosol. 4-hydroxy-2-oxohexanoate pyruvate-lyase (propanal-forming), encoded by WP_001013507.1 or A1UC_RS23005.
- D-lactate + NAD+ <-> H+ + NADH + Pyruvate in the cytosol. D-Lactate Dehydrogenase (EC 1.1.1.28), encoded by (A1UC_RS20085 or A1UC_RS19175 or WP_000097369.1) or (A1UC_RS19175 or A1UC_RS20085 or WP_000097369.1).
- CoA + Pyruvate -> Acetyl-CoA + Formate in the cytosol. pyruvate formate lyase (EC 2.3.1.54), encoded by (A1UC_RS11245 or A1UC_RS06880 or A1UC_RS04855 or A1UC_RS20595 or A1UC_RS16595) or (A1UC_RS16590 or A1UC_RS20590 or A1UC_RS06875 or A1UC_RS04850).
- Acetaldehyde + CoA + NAD+ <-> Acetyl-CoA + H+ + NADH in the cytosol. acetaldehyde dehydrogenase (acetylating) (EC 1.2.1.10), encoded by WP_000044319.1 or A1UC_RS18095.
- Acetyl-CoA + Carboxybiotin-carboxyl-carrier protein -> Holocarboxylase (biotin covalent bound to Lys residue of apoC) + Malonyl-CoA in the cytosol. Acetyl-CoA:carbon-dioxide ligase (ADP-forming) (EC 6.4.1.2), encoded by A1UC_RS15490 and A1UC_RS23810.
- Acetyl-CoA + CO2 + Reduced ferredoxin <-> CoA + Oxidized ferredoxin + H+ + Pyruvate in the cytosol. Pyruvate-flavodoxin oxidoreductase (EC 1.2.7.-) (EC 1.2.7.1), encoded by A1UC_RS19190.
- H2O + Pyruvate + Ubiquinone-8 -> Acetate + CO2 + Ubiquinol-8 in the cytosol. pyruvate oxidase (EC 1.2.2.2), encoded by A1UC_RS20135.
- Acetate + ATP <-> Acetyl phosphate + ADP in the cytosol. acetate kinase (EC 2.7.2.1), encoded by (WP_000095707.1 or A1UC_RS04885 or A1UC_RS11240 or A1UC_RS15600) or (A1UC_RS11240 or A1UC_RS04885).
- Acetyl phosphate + H2O -> Acetate + H+ + phosphate in the cytosol. acylphosphatase (2) (EC 3.6.1.7), encoded by A1UC_RS16920.
- Acetate + Diphosphate -> Acetyl phosphate + phosphate in the cytosol. Pyrophosphate:acetate phosphotransferase, encoded by WP_000240546.1 or A1UC_RS22165 or A1UC_RS07505 or WP_000855404.1.
- Acetyl-CoA + phosphate <-> Acetyl phosphate + CoA in the cytosol. phosphotransacetylase (EC 2.3.1.8), encoded by A1UC_RS15595 or WP_001571703.1.
- H+ + O2 + phosphate + Pyruvate -> Acetyl phosphate + CO2 + Hydrogen peroxide in the cytosol. pyruvate oxidase (EC 1.2.3.3), encoded by WP_000815366.1.
- Formate + H+ -> CO2 + Hydrogen in the cytosol. Formate-hydrogen lyase (EC 1.2.1.2, 1.12.1.2), no gene assigned.
- D-lactate + Ubiquinone-8 -> Pyruvate + Ubiquinol-8 in the cytosol. D-lactate dehydrogenase (EC 1.1.2.4), encoded by A1UC_RS19175 or A1UC_RS20085 or WP_000097369.1.
- (3S)-citramalyl-CoA(5-) <-> H2O + itaconyl-CoA(5-) in the cytosol. L-Citramalyl-CoA hydro-lyase, encoded by A1UC_RS07635 or A1UC_RS07630 or WP_071593984.1.
- Aminoacetaldehyde + H2O + NAD+ <-> Glycine + 2 H+ + NADH in the cytosol. aldehyde dehydrogenase (aminoacetaldehyde, nad[c]) (EC 1.2.1.3), encoded by WP_000115972.1 or WP_000183976.1 or WP_000153502.1.
- (R)-Acetoin <-> (S)-Acetoin in the cytosol. (R)-Acetoin racemase, encoded by WP_000816280.1 or A1UC_RS09365 or A1UC_RS09995 or WP_001572031.1.
- CO2 + NADH + Succinyl-CoA -> 2-Oxoglutarate + CoA + NAD+ in the cytosol. 2-Oxogluterate synthase (EC 1.2.4.2, 1.8.1.4, 2.3.1.61), encoded by A1UC_RS21125 or A1UC_RS21120.
- D-Glyceraldehyde + H+ + NADH <-> Glycerol + NAD+ in the cytosol. alcohol dehydrogenase (glycerol) (EC 1.1.1.1), encoded by WP_001058802.1 or A1UC_RS18850 or A1UC_RS08800 or A1UC_RS05040 or A1UC_RS18095 or WP_000135343.1 or A1UC_RS07250.
- H2O + (S)-lactaldehyde + NAD+ -> 2 H+ + L-lactate + NADH in the cytosol. Lactaldehyde Dehydrogenase (EC 1.2.1.22), encoded by A1UC_RS08810 or A1UC_RS04910 or A1UC_RS19120.
- L-lactate -> Acetaldehyde + Formate in the cytosol. S lactate acetaldehyde lyase formate forming, encoded by A1UC_RS24855.
- 2 Ferricytochrome c + L-lactate -> 2 Ferrocytochrome C + 2 H+ + Pyruvate in the cytosol. L-Lactate dehydrogenase, irreversible, encoded by A1UC_RS08720.
- L-lactate + Ubiquinone-8 -> Pyruvate + Ubiquinol-8 in the cytosol. L-Lactate dehydrogenase (ubiquinone) (EC 1.1.2.3), encoded by A1UC_RS08720.
- L-lactate + Menaquinone 8 -> Menaquinol 8 + Pyruvate in the cytosol. L-Lactate dehydrogenase (menaquinone) (EC 1.1.2.3), encoded by A1UC_RS08720.
- glycolaldehyde + H+ + NADH <-> 1,2-Ethanediol + NAD+ in the cytosol. Lactaldehyde reductase (glycolaldehyde), encoded by WP_001571828.1 or A1UC_RS13255.
- L-malate + NADP+ -> CO2 + NADPH + Pyruvate in the cytosol. Malic Enzyme (NADP) (EC 1.1.1.40), encoded by WP_001571750.1 or A1UC_RS14865.
- glycerone + Phosphoenolpyruvate -> Dihydroxyacetone phosphate + Pyruvate in the cytosol. Dihydroxyacetone phosphotransferase (EC 2.7.1.121), encoded by A1UC_RS17895 or A1UC_RS17895 or A1UC_RS17895 or A1UC_RS17900 or A1UC_RS17895 or A1UC_RS17905.
- Dihydroxyacetone phosphate -> methylglyoxal + phosphate in the cytosol. Methylglyoxal Synthase (EC 4.2.3.3), encoded by WP_001295939.1 or A1UC_RS16895.
- CO2 + H2O + Phosphoenolpyruvate -> H+ + Oxaloacetate + phosphate in the cytosol. phosphoenolpyruvate carboxylase (EC 4.1.1.31), encoded by WP_001005579.1 or A1UC_RS06855.
- Oxaloacetate + Diphosphate -> CO2 + Phosphoenolpyruvate + phosphate in the cytosol. Pyrophosphate:oxaloacetate carboxy-lyase (transphosphorylating), encoded by A1UC_RS12700 or WP_000122080.1.

Genes: WP_001571880.1, A1UC_RS07635, A1UC_RS07630, WP_071593984.1, WP_000115972.1, WP_000183976.1, WP_000153502.1, WP_000044319.1, A1UC_RS18095, A1UC_RS15490, A1UC_RS23810, WP_000168455.1, WP_000095707.1, A1UC_RS04885, A1UC_RS11240, A1UC_RS15600, WP_000816280.1, A1UC_RS09365, A1UC_RS09995, WP_001572031.1, A1UC_RS16920, A1UC_RS21125, A1UC_RS21120, WP_001058802.1, A1UC_RS18850, A1UC_RS08800, A1UC_RS05040, WP_000135343.1, A1UC_RS07250, A1UC_RS17895, A1UC_RS17900, A1UC_RS17905, WP_000097369.1, A1UC_RS20085, A1UC_RS19175, WP_016240740.1, A1UC_RS23685, WP_001013507.1, A1UC_RS23005, A1UC_RS24855, A1UC_RS08810, A1UC_RS04910, A1UC_RS19120, WP_001571828.1, A1UC_RS13255, WP_001237796.1, A1UC_RS02980, A1UC_RS08720, WP_001571750.1, A1UC_RS14865, WP_001295939.1, A1UC_RS16895, A1UC_RS11245, A1UC_RS06880, A1UC_RS04855, A1UC_RS20595, A1UC_RS16595, A1UC_RS16590, A1UC_RS20590, A1UC_RS06875, A1UC_RS04850, A1UC_RS19190, A1UC_RS20135, WP_001005579.1, A1UC_RS06855, WP_000240546.1, A1UC_RS22165, A1UC_RS07505, WP_000855404.1, A1UC_RS12700, WP_000122080.1, A1UC_RS15595, WP_001571703.1, WP_000815366.1